1778.15 (emmamglass/ProbioticsAndWomensHealth): Ubiquinone and other terpenoid-quinone biosynthesis
Organism: Mycobacterium gordonae
29 reactions and 77 genes.
The model file names no subsystems; reactions are grouped by the subsystem or pathway that their identifiers have in BiGG, VMH, KEGG or MetaCyc, so a group may be only a fragment of its pathway.
Gene identifiers with a prefix, such as kau:B6264_09095, appear to be sequence matches in KEGG and can belong to other species.

1. R08774 (rxn15783_c), EC 2.1.1.201
   2-Polyprenyl-6-methoxy-1,4-benzoquinone + S-Adenosyl-L-methionine <=> 2-Polyprenyl-3-methyl-6-methoxy-1,4-benzoquinone + S-Adenosyl-homocysteine + H+  (cytosol)
   Genes: kau:B6264_09095 or nge:Natgr_1983 or eak:EKH55_3829 or noz:DMB37_36850 or hah:Halar_2603 or brv:CFK39_14690 or dein:DAAJ005_08940 or dau:Daud_1087 or sala:ESZ53_11635 or tba:TERMP_01399 or bsb:Bresu_0045 or noi:FCL41_14870 or mba:Mbar_A0008 or pfu:PF0728 or dly:Dehly_0039 or mox:DAMO_2589 or dbr:Deba_2806 or mma:MM_2332 or mchi:AN480_12895 or lyd:D7I47_09510 or mshg:MSG_01536 or nii:Nit79A3_2688 or shy:SHJG_8678 or mmi:MMAR_0907 or cfl:Cfla_3576 or thep:DYI95_006290

2. S-Adenosyl-L-Methione:Demethylmenaquinone Methyltransferase (rxn06831_c), EC 2.1.1.163
   2dmmq7 + S-Adenosyl-L-methionine <=> mql7 + S-Adenosyl-homocysteine + H+  (cytosol)
   Genes: kau:B6264_09095 or nge:Natgr_1983 or eak:EKH55_3829 or noz:DMB37_36850 or hah:Halar_2603 or brv:CFK39_14690 or dein:DAAJ005_08940 or dau:Daud_1087 or sala:ESZ53_11635 or tba:TERMP_01399 or bsb:Bresu_0045 or noi:FCL41_14870 or mba:Mbar_A0008 or pfu:PF0728 or dly:Dehly_0039 or mox:DAMO_2589 or dbr:Deba_2806 or mma:MM_2332 or mchi:AN480_12895 or lyd:D7I47_09510 or mshg:MSG_01536 or nii:Nit79A3_2688 or shy:SHJG_8678 or mmi:MMAR_0907 or cfl:Cfla_3576 or thep:DYI95_006290

3. S-adenosyl-L-methione:demethylmenaquinol methyltransferase (rxn16584_c), EC 2.1.1.163
   Demethylmenaquinol + S-Adenosyl-L-methionine <=> Menaquinol + S-Adenosyl-homocysteine + H+  (cytosol)
   Genes: kau:B6264_09095 or nge:Natgr_1983 or eak:EKH55_3829 or noz:DMB37_36850 or hah:Halar_2603 or brv:CFK39_14690 or dein:DAAJ005_08940 or dau:Daud_1087 or sala:ESZ53_11635 or tba:TERMP_01399 or bsb:Bresu_0045 or noi:FCL41_14870 or mba:Mbar_A0008 or pfu:PF0728 or dly:Dehly_0039 or mox:DAMO_2589 or dbr:Deba_2806 or mma:MM_2332 or mchi:AN480_12895 or lyd:D7I47_09510 or mshg:MSG_01536 or nii:Nit79A3_2688 or shy:SHJG_8678 or mmi:MMAR_0907 or cfl:Cfla_3576 or thep:DYI95_006290

4. R05614 (rxn32357_c), EC 2.1.1.64
   2-Octaprenyl-3-methyl-5-hydroxy-6-methoxy-1,4-benzoquinone + S-Adenosyl-L-methionine <=> Ubiquinone-8 + S-Adenosyl-homocysteine + 3 H+  (cytosol)
   Genes: vbs:EGM51_12705 or rid:RIdsm_03964 or rmuc:FOB66_09520 or ccn:H924_05950 or kfl:Kfla_2724 or tom:BWR18_07280 or led:BBK82_28055 or acid:CBP33_08330 or opr:Ocepr_0155 or brad:BF49_6552 or rfe:RF_0414 or dma:DMR_39330 or sphi:TS85_01210 or rgi:RGI145_07470 or ipa:Isop_1577 or xyl:ET495_09005

5. S-Adenosyl-L-Methionine:3-(All-Trans-Octaprenyl)Benzene-1,2-Diol 2-O-Methyltransferase (rxn03395_c), EC 2.1.1.222
   2-Octaprenyl-6-hydroxyphenol + S-Adenosyl-L-methionine <=> 2-Octaprenyl-6-methoxyphenol + S-Adenosyl-homocysteine + H+  (cytosol)
   Genes: vbs:EGM51_12705 or rid:RIdsm_03964 or rmuc:FOB66_09520 or ccn:H924_05950 or kfl:Kfla_2724 or tom:BWR18_07280 or led:BBK82_28055 or acid:CBP33_08330 or opr:Ocepr_0155 or brad:BF49_6552 or rfe:RF_0414 or dma:DMR_39330 or sphi:TS85_01210 or rgi:RGI145_07470 or ipa:Isop_1577 or xyl:ET495_09005

6. S-Adenosyl-L-Methionine:3-Polyprenylcatechol 1-O-Methyltransferase; (rxn33220_c), EC 2.1.1.-, 2.1.1.222
   3-Polyprenylcatechol + S-Adenosyl-L-methionine <=> 2-Polyprenyl-6-methoxyphenol + S-Adenosyl-homocysteine + H+  (cytosol)
   Genes: vbs:EGM51_12705 or rid:RIdsm_03964 or rmuc:FOB66_09520 or ccn:H924_05950 or kfl:Kfla_2724 or tom:BWR18_07280 or led:BBK82_28055 or acid:CBP33_08330 or opr:Ocepr_0155 or brad:BF49_6552 or rfe:RF_0414 or dma:DMR_39330 or sphi:TS85_01210 or rgi:RGI145_07470 or ipa:Isop_1577 or xyl:ET495_09005

7. R08781 (rxn15785_c), EC 2.1.1.114, 2.1.1.64
   2-Polyprenyl-3-methyl-5-hydroxy-6-methoxy-1,4-benzoquinone + S-Adenosyl-L-methionine <=> S-Adenosyl-homocysteine + Q  (cytosol)
   Genes: vbs:EGM51_12705 or rid:RIdsm_03964 or rmuc:FOB66_09520 or ccn:H924_05950 or kfl:Kfla_2724 or tom:BWR18_07280 or led:BBK82_28055 or acid:CBP33_08330 or opr:Ocepr_0155 or brad:BF49_6552 or rfe:RF_0414 or dma:DMR_39330 or sphi:TS85_01210 or rgi:RGI145_07470 or ipa:Isop_1577 or xyl:ET495_09005

8. Nadh:Menaquinone Oxidoreductase (rxn11156_c), EC 1.6.5.2
   NADH + H+ + mql7 <=> NAD + Menaquinol  (cytosol)
   Genes: dtu:Dtur_0330 or emg:BBD33_11400 or mkn:MKAN_23540 or gln:F1C58_07585 or dat:HRM2_16600

9. R08775 (rxn15784_c), EC 1.14.13.-
   NADPH + O2 + 2-Polyprenyl-3-methyl-6-methoxy-1,4-benzoquinone <=> 2-Polyprenyl-3-methyl-5-hydroxy-6-methoxy-1,4-benzoquinone + H2O + NADP  (cytosol)
   Genes: psu:Psesu_0601

10. rxn03397_c, EC 2.1.1.201
   2-Octaprenyl-6-methoxy-1,4-benzoquinone + S-Adenosyl-L-methionine => 2-Octaprenyl-3-methyl-6-methoxy-1,4-benzoquinone + S-Adenosyl-homocysteine + H+  (cytosol)
   Genes: kau:B6264_09095 or nge:Natgr_1983 or eak:EKH55_3829 or noz:DMB37_36850 or hah:Halar_2603 or brv:CFK39_14690 or dein:DAAJ005_08940 or dau:Daud_1087 or sala:ESZ53_11635 or tba:TERMP_01399 or bsb:Bresu_0045 or noi:FCL41_14870 or mba:Mbar_A0008 or pfu:PF0728 or dly:Dehly_0039 or mox:DAMO_2589 or dbr:Deba_2806 or mma:MM_2332 or mchi:AN480_12895 or lyd:D7I47_09510 or mshg:MSG_01536 or nii:Nit79A3_2688 or shy:SHJG_8678 or mmi:MMAR_0907 or cfl:Cfla_3576 or thep:DYI95_006290

11. 2-Octaprenyl-3-Methyl-6-Methoxy-1,4-Benzoquinone ,Nadph2:Oxygen Oxidoreductase (rxn04139_c), EC 1.14.13.-
   NADPH + O2 + 3 H+ + 2-Octaprenyl-3-methyl-6-methoxy-1,4-benzoquinone => 2-Octaprenyl-3-methyl-5-hydroxy-6-methoxy-1,4-benzoquinone + H2O + NADP  (cytosol)
   Genes: psu:Psesu_0601

12. 4-hydroxy-3-polyprenylbenzoate carboxy-lyase (rxn33766_c), EC 4.1.1.-
   2-Polyprenylphenol + CO2 <=> 4-Hydroxy-3-polyprenylbenzoate + H+  (cytosol)
   Genes: mid:MIP_05996 or mit:OCO_39810

13. Tyrosine Transaminase (rxn37937_c), EC 2.6.1.1, 2.6.1.5, 2.6.1.57
   L-Tyrosine + 2-Oxoglutarate <=> p-hydroxyphenylpyruvate + L-Glutamate  (cytosol)
   Genes: mkn:MKAN_04065 or dch:SY84_02730 or mmal:CKJ54_09825 or mpa:MAP_1294 or mti:MRGA423_23770

14. 4-Hydroxyphenylpyruvate-Dioxygenase-Rxn.E (rxn37995_c), EC 1.13.11.27
   O2 + p-hydroxyphenylpyruvate => CO2 + Homogentisate  (cytosol)
   Genes: nen:NCHU2750_57930

15. 4-Hydroxybenzoyl-CoA hydrolase (rxn00965_c), EC 3.1.2.23
   4-Hydroxybenzoyl-CoA + H2O => CoA + H+ + 4-Hydroxybenzoate  (cytosol)
   Genes: pspu:NA29_11430

16. R07501 (rxn23797_c), EC 2.1.1.-, 2.1.1.295
   2-Methyl-6-phytylquinol + S-Adenosyl-L-methionine => 2,3-Dimethyl-5-phytylquinol + S-Adenosyl-homocysteine + H+  (cytosol)
   Genes: vap:Vapar_5778

17. R07502 (rxn23798_c), EC 5.5.1.24
   2,3-Dimethyl-5-phytylquinol => gamma-Tocopherol  (cytosol)
   Genes: mmal:CKJ54_17760

18. S-adenosyl-L-methionine:gamma-tocopherol 5-O-methyltransferase (rxn27334_c), EC 2.1.1.95
   gamma-Tocopherol + S-Adenosyl-L-methionine => Vitamin E + S-Adenosyl-homocysteine + H+  (cytosol)
   Genes: spht:K426_22279 or amr:AM1_4540 or moc:BB934_00915 or ery:CP97_05405 or cman:A9D14_18045 or sphb:EP837_02656

19. Menf (rxn19940_c), EC 5.4.4.2, 5.4.99.6
   Chorismate <=> Isochorismate  (cytosol)
   Genes: mhad:B586_17170

20. Sephchc Synthase (rxn17648_c), EC 2.2.1.9
   2-Oxoglutarate + H+ + Isochorismate => CO2 + 2-Succinyl-5-enolpyruvyl-6-hydroxy-3-cyclohexene-1-carboxylate  (cytosol)
   Genes: mmal:CKJ54_21305

21. 5-Enolpyruvoyl-6-Hydroxy-2-Succinylcyclohex-3-Ene-1-Carboxylate Pyruvate-Lyase [(1R,6R)-6-Hydroxy-2-Succinylcyclohexa-2,4-Diene-1-Carboxylate-Forming] (rxn25492_c), EC 4.2.99.20
   2-Succinyl-5-enolpyruvyl-6-hydroxy-3-cyclohexene-1-carboxylate => SHCHC + Pyruvate  (cytosol)
   Genes: plt:Plut_0329 or sje:AAV35_004060

22. (1R,6R)-6-hydroxy-2-succinylcyclohexa-2,4-diene-1-carboxylate hydrolyase (2-succinylbenzoate-forming) (rxn20471_c), EC 4.2.1.113
   SHCHC => Succinylbenzoate + H2O  (cytosol)
   Genes: mir:OCQ_45880 or mli:MULP_00927

23. O-Succinylbenzoate:CoA ligase (AMP-forming) (rxn02831_c), EC 6.2.1.26
   Succinylbenzoate + ATP + CoA => Succinylbenzoyl-CoA + PPi + AMP + H+  (cytosol)
   Genes: mnv:MNVI_23510

24. Naphthoate Synthase (rxn32673_c), EC 4.1.3.36
   Succinylbenzoyl-CoA + H+ <=> H2O + 1,4-Dihydroxy-2-naphthoyl-CoA  (cytosol)
   Genes: mfj:MFLOJ_26970

25. 1,4-dihydroxy-2-naphthoyl-CoA hydrolase (rxn25494_c), EC 3.1.2.28
   1,4-Dihydroxy-2-naphthoyl-CoA + H2O => 1-4-Dihydroxy-2-naphthoate + CoA + H+  (cytosol)
   Genes: mkr:MKOR_05810 or dni:HX89_08115 or mit:OCO_26990

26. rxn04673 (rxn04673_c), EC 2.5.1.-
   1-4-Dihydroxy-2-naphthoate + Phytyl diphosphate => Demethylphylloquinone + CO2 + PPi + 2 H+  (cytosol)
   Genes: mhad:B586_19350

27. rxn04674 (rxn04674_c), EC 2.1.1.163
   Demethylphylloquinone + S-Adenosyl-L-methionine => Vitamin K1 + S-Adenosyl-homocysteine + H+  (cytosol)
   Genes: kau:B6264_09095 or nge:Natgr_1983 or eak:EKH55_3829 or noz:DMB37_36850 or hah:Halar_2603 or brv:CFK39_14690 or dein:DAAJ005_08940 or dau:Daud_1087 or sala:ESZ53_11635 or tba:TERMP_01399 or bsb:Bresu_0045 or noi:FCL41_14870 or mba:Mbar_A0008 or pfu:PF0728 or dly:Dehly_0039 or mox:DAMO_2589 or dbr:Deba_2806 or mma:MM_2332 or mchi:AN480_12895 or lyd:D7I47_09510 or mshg:MSG_01536 or nii:Nit79A3_2688 or shy:SHJG_8678 or mmi:MMAR_0907 or cfl:Cfla_3576 or thep:DYI95_006290

28. R07503 (rxn23799_c)
   2-Methyl-6-phytylquinol => delta-Tocopherol  (cytosol)
   Genes: mmal:CKJ54_17760

29. RXN-2562 (rxn23800_c), EC 2.1.1.95
   delta-Tocopherol + S-Adenosyl-L-methionine => beta-Tocopherol + S-Adenosyl-homocysteine + H+  (cytosol)
   Genes: spht:K426_22279 or amr:AM1_4540 or moc:BB934_00915 or ery:CP97_05405 or cman:A9D14_18045 or sphb:EP837_02656

Genes: kau:B6264_09095, nge:Natgr_1983, eak:EKH55_3829, noz:DMB37_36850, hah:Halar_2603, brv:CFK39_14690, dein:DAAJ005_08940, dau:Daud_1087, sala:ESZ53_11635, tba:TERMP_01399, bsb:Bresu_0045, noi:FCL41_14870, mba:Mbar_A0008, pfu:PF0728, dly:Dehly_0039, mox:DAMO_2589, dbr:Deba_2806, mma:MM_2332, mchi:AN480_12895, lyd:D7I47_09510, mshg:MSG_01536, nii:Nit79A3_2688, shy:SHJG_8678, mmi:MMAR_0907, cfl:Cfla_3576, thep:DYI95_006290, vbs:EGM51_12705, rid:RIdsm_03964, rmuc:FOB66_09520, ccn:H924_05950, kfl:Kfla_2724, tom:BWR18_07280, led:BBK82_28055, acid:CBP33_08330, opr:Ocepr_0155, brad:BF49_6552, rfe:RF_0414, dma:DMR_39330, sphi:TS85_01210, rgi:RGI145_07470, ipa:Isop_1577, xyl:ET495_09005, mkr:MKOR_05810, dni:HX89_08115, mit:OCO_26990, mid:MIP_05996, mit:OCO_39810, spht:K426_22279, amr:AM1_4540, moc:BB934_00915, ery:CP97_05405, cman:A9D14_18045, sphb:EP837_02656, plt:Plut_0329, sje:AAV35_004060, mfj:MFLOJ_26970, mkn:MKAN_04065, dch:SY84_02730, mmal:CKJ54_09825, mpa:MAP_1294, mti:MRGA423_23770, mhad:B586_19350, mir:OCQ_45880, mli:MULP_00927, dtu:Dtur_0330, emg:BBD33_11400, mkn:MKAN_23540, gln:F1C58_07585, dat:HRM2_16600, mnv:MNVI_23510, psu:Psesu_0601, pspu:NA29_11430, vap:Vapar_5778, mhad:B586_17170, mmal:CKJ54_17760, nen:NCHU2750_57930, mmal:CKJ54_21305